One subsystem of (bigg2-clos)-(iHN637).seqplus (SystemsBioinformatics/metadraft), a genome-scale metabolic model of an organism or community that the file does not name: 27 reactions and 8 genes.

1. Nucleoside triphosphate pyrophosphorylase (ditp), EC 3.6.1.-, 3.6.1.66
   H2O + DITP → Diphosphate + H+ + DIMP  (cytosol)
   Genes: CLJU_RS20535

2. Nucleoside-diphosphate kinase (ATP:dUDP), EC 2.7.4.6
   DUDP + ATP ⇌ ADP + DUTP  (cytosol)

3. Nucleoside-diphosphate kinase (ATP:dTDP), EC 2.7.4.6
   DTDP + ATP ⇌ ADP + DTTP  (cytosol)

4. Nucleoside triphosphate pyrophosphorylase (dttp), EC 3.6.1.19, 3.6.1.9
   H2O + DTTP → Diphosphate + H+ + DTMP  (cytosol)
   Genes: CLJU_RS20535

5. Nucleoside-diphosphate kinase (ATP:CDP), EC 2.7.4.6
   CDP + ATP ⇌ ADP + CTP  (cytosol)

6. Nucleoside-diphosphate kinase (ATP:UDP), EC 2.7.4.6
   UDP + ATP ⇌ UTP + ADP  (cytosol)

7. CTP synthase (glutamine), EC 6.3.4.2
   L-Glutamine + UTP + H2O + ATP → L-Glutamate + Phosphate + ADP + CTP + 2 H+  (cytosol)
   Genes: CLJU_RS01075

8. CTP synthase  NH3, EC 6.3.4.2
   Ammonium + UTP + ATP → Phosphate + CTP + ADP + 2 H+  (cytosol)
   Genes: CLJU_RS01075

9. Nucleoside triphosphate pyrophosphorylase (utp), EC 3.6.1.8, 3.6.1.9
   H2O + UTP → UMP + Diphosphate + H+  (cytosol)
   Genes: CLJU_RS20535

10. Nucleoside-diphosphate kinase (ATP:GDP), EC 2.7.4.6
   ATP + GDP ⇌ ADP + GTP  (cytosol)

11. Nucleoside-diphosphate kinase (ATP:dCDP), EC 2.7.4.6
   DCDP + ATP ⇌ ADP + DCTP  (cytosol)

12. Nucleoside triphosphate pyrophosphorylase (dctp), EC 3.6.1.12, 3.6.1.65, 3.6.1.9
   H2O + DCTP → H+ + Diphosphate + DCMP  (cytosol)
   Genes: CLJU_RS20535

13. Deoxyuridine phosphorylase, EC 2.4.2.1, 2.4.2.2, 2.4.2.3
   Deoxyuridine + Phosphate ⇌ Uracil + 2-Deoxy-D-ribose 1-phosphate  (cytosol)
   Genes: CLJU_RS10190

14. Uracil phosphoribosyltransferase, EC 2.4.2.9
   5-Phospho-alpha-D-ribose 1-diphosphate + Uracil → Diphosphate + UMP  (cytosol)
   Genes: CLJU_RS01135 or CLJU_RS05275

15. Purine-nucleoside phosphorylase (Adenosine), EC 2.4.2.1
   Phosphate + Adenosine ⇌ Alpha-D-Ribose 1-phosphate + Adenine  (cytosol)
   Genes: CLJU_RS10190

16. Adenine phosphoribosyltransferase, EC 2.4.2.7, 2.4.2.8
   5-Phospho-alpha-D-ribose 1-diphosphate + Adenine → Diphosphate + AMP  (cytosol)
   Genes: CLJU_RS16620

17. Nucleoside triphosphate pyrophosphorylase (itp), EC 3.6.1.-, 3.6.1.8, 3.6.1.9
   H2O + ITP → Diphosphate + H+ + IMP  (cytosol)
   Genes: CLJU_RS20535

18. Nucleoside triphosphate pyrophosphorylase (atp), EC 3.6.1.8, 3.6.1.9
   H2O + ATP → Diphosphate + H+ + AMP  (cytosol)
   Genes: CLJU_RS20535

19. Adenylate kinase, EC 2.7.4.3
   ATP + AMP ⇌ 2 ADP  (cytosol)
   Genes: CLJU_RS20110

20. Nucleoside triphosphate pyrophosphorylase (gtp), EC 3.6.1.-, 3.6.1.8, 3.6.1.9
   H2O + GTP → Diphosphate + H+ + GMP  (cytosol)
   Genes: CLJU_RS20535

21. Adenylate kinase (Inorganic triphosphate), EC 2.7.4.3
   Inorganic triphosphate + AMP ⇌ Diphosphate + ADP  (cytosol)
   Genes: CLJU_RS20110

22. Deoxyguanylate kinase (dGMP:ATP), EC 2.7.4.12, 2.7.4.13, 2.7.4.8
   DGMP + ATP ⇌ ADP + DGDP  (cytosol)
   Genes: CLJU_RS06145

23. Nucleoside-diphosphate kinase (ATP:dGDP), EC 2.7.4.6
   ATP + DGDP ⇌ ADP + DGTP  (cytosol)

24. Nucleoside triphosphate pyrophosphorylase (dgtp), EC 3.6.1.-, 3.6.1.19, 3.6.1.9
   H2O + DGTP → Diphosphate + DGMP + H+  (cytosol)
   Genes: CLJU_RS20535

25. Nucleoside-diphosphate kinase (ATP:dADP), EC 2.7.4.6
   ATP + DADP ⇌ ADP + DATP  (cytosol)

26. Nucleoside triphosphate pyrophosphorylase (datp), EC 3.6.1.19, 3.6.1.9
   H2O + DATP → Diphosphate + H+ + DAMP  (cytosol)
   Genes: CLJU_RS20535

27. Deoxyadenylate kinase, EC 2.7.4.11, 2.7.4.13, 2.7.4.3
   DAMP + ATP ⇌ ADP + DADP  (cytosol)
   Genes: CLJU_RS20110

Genes: CLJU_RS01075, CLJU_RS06145, CLJU_RS20535, CLJU_RS10190, CLJU_RS01135, CLJU_RS05275, CLJU_RS20110, CLJU_RS16620

Subsystem: Nucleotide Metabolism